E3R11 (sirno/niche_expansion_data): Aromatic Compound degradation
Organism: an organism or community that the file does not name
4 reactions and 2 genes.
The model file names no subsystems; reactions are grouped by the subsystem or pathway that their identifiers have in BiGG, VMH, KEGG or MetaCyc, so a group may be only a fragment of its pathway.

reaction | equation | compartment | EC | gene rule | PMID
BZDH: Benzaldehyde dehydrogenase | H2O + NAD+ + Benzaldehyde → 2 H+ + NADH + Benzoate | cytosol | 1.2.1.29 | SEED_fig_6666666_304704_peg_3311 | -
PCMEH2pp: P-cresol methylhydroxylase (membrane bound, enzyme) | H2O + P-Cresol + 2 Periplasmic cytochromes c type oxidized → 2 H+ + 4-Hydroxy-benzyl alcohol + 2 Periplasmic cytochromes c type - reduced | periplasm | - | SEED_fig_6666666_304704_peg_1759 | -
PCMEH3pp: P-cresol methylhydroxylase / 4-hydroxybenzyl alcohol dehydrogenase(membrane bound, enzyme) | Menaquinone 8 [cytosol] + 4-Hydroxy-benzyl alcohol [periplasm] → Menaquinol 8 [cytosol] + 4-Hydroxybenzaldehyde [periplasm] | several | - | SEED_fig_6666666_304704_peg_1759 | -
VNDH_2: VNDH 2 | H2O + NAD+ + 4-Hydroxybenzaldehyde → 4-Hydroxybenzoate + 2 H+ + NADH | cytosol | 1.2.1.64 | SEED_fig_6666666_304704_peg_3311 | -

Genes: SEED_fig_6666666_304704_peg_3311, SEED_fig_6666666_304704_peg_1759